One subsystem of M10_S153.asm1 (Gibbons-Lab/2023_cdiff_venturelli), a genome-scale metabolic model of an organism or community that the file does not name: 16 reactions and 16 genes.
The model file names no subsystems; reactions are grouped by the subsystem or pathway that their identifiers have in BiGG, VMH, KEGG or MetaCyc, so a group may be only a fragment of its pathway.

1. IBHH
   2 methylbutyraldehyde + NADH ⇌ H+ + Isobutanol + NAD+  (cytosol)
   Genes: M10_S153_k141_112_119 or M10_S153_k141_30_20

2. 3-isopropylmalate dehydrogenase, EC 1.1.1.85
   3-Carboxy-2-hydroxy-4-methylpentanoate + NAD+ → 3-Carboxy-4-methyl-2-oxopentanoate + H+ + NADH  (cytosol)
   Genes: M10_S153_k141_48_210 or M10_S153_k141_69_38
   Rhea 10892, 10893; KEGG R04426; MetaNetX MNXR100878

3. 2-Oxo-4-methyl-3-carboxypentanoate decarboxylation, EC 1.1.1.85
   3-Carboxy-4-methyl-2-oxopentanoate + H+ → 4-Methyl-2-oxopentanoate + CO2  (cytosol)
   Genes: M10_S153_k141_48_210 or M10_S153_k141_69_38 (can also be spontaneous)
   Rhea 25078, 25079; KEGG R01652; MetaNetX MNXR102180

4. Leucine transaminase, EC 2.6.1.42, 2.6.1.6, 2.6.1.67
   2-Oxoglutarate + L-Leucine ⇌ 4-Methyl-2-oxopentanoate + L-Glutamate  (cytosol)
   Genes: M10_S153_k141_15_53
   Rhea 18321, 18322; KEGG R01090; MetaNetX MNXR96229

5. Valine transaminase, EC 2.6.1.42, 2.6.1.6
   2-Oxoglutarate + L-Valine ⇌ 3-Methyl-2-oxobutanoate + L-Glutamate  (cytosol)
   Genes: M10_S153_k141_15_53
   Rhea 24813, 24814; KEGG R01214; MetaNetX MNXR96230

6. 2-isopropylmalate synthase, EC 2.3.3.13
   3-Methyl-2-oxobutanoate + Acetyl-CoA + H2O → 3-Carboxy-3-hydroxy-4-methylpentanoate + CoA + H+  (cytosol)
   Genes: M10_S153_k141_69_35
   Rhea 21524, 21525; KEGG R01213; MetaNetX MNXR100879

7. 2-isopropylmalate hydratase, EC 4.2.1.33
   2-Isopropylmaleate + H2O ⇌ 3-Carboxy-3-hydroxy-4-methylpentanoate  (cytosol)
   Genes: M10_S153_k141_69_36 and M10_S153_k141_69_37
   Rhea 16293, 16294; KEGG R03968; MetaNetX MNXR100826

8. Valine-pyruvate aminotransferase, EC 2.6.1.66
   3-Methyl-2-oxobutanoate + L-Alanine ⇌ Pyruvate + L-Valine  (cytosol)
   Genes: M10_S153_k141_75_77
   Rhea 22912, 22913; KEGG R01215; MetaNetX MNXR105217

9. 2-aceto-2-hydroxybutanoate synthase, EC 2.2.1.6
   2-Oxobutanoate + H+ + Pyruvate → (S)-2-Aceto-2-hydroxybutanoate + CO2  (cytosol)
   Genes: M10_S153_k141_18_87
   Rhea 27654, 27655; KEGG R08648; MetaNetX MNXR95260

10. Ketol-acid reductoisomerase (2-Acetolactate), EC 1.1.1.86
   (S)-2-Aceto-2-hydroxybutanoate + H+ + NADPH ⇌ (R)-2,3-Dihydroxy-3-methylpentanoate + NADP+  (cytosol)
   Genes: M10_S153_k141_18_88
   Rhea 13493, 13494; MetaNetX MNXR100902

11. Dihydroxy-acid dehydratase (2,3-dihydroxy-3-methylpentanoate), EC 4.2.1.9
   (R)-2,3-Dihydroxy-3-methylpentanoate → (S)-3-Methyl-2-oxopentanoate + H2O  (cytosol)
   Genes: M10_S153_k141_71_176
   Rhea 27694, 27695; KEGG R05070; MetaNetX MNXR97359

12. Acetolactate synthase, EC 2.2.1.6
   H+ + 2 Pyruvate → (S)-2-Acetolactate + CO2  (cytosol)
   Genes: M10_S153_k141_18_87
   Rhea 25249, 25250; KEGG R00226; MetaNetX MNXR95271

13. 3-isopropylmalate dehydratase, EC 4.2.1.33
   3-Carboxy-2-hydroxy-4-methylpentanoate ⇌ 2-Isopropylmaleate + H2O  (cytosol)
   Genes: M10_S153_k141_69_36 and M10_S153_k141_69_37
   Rhea 10676, 10677; KEGG R04001; MetaNetX MNXR100827

14. MB2CFO
   FAD + 2-methylbutanoyl-CoA → Trans-2-Methylbut-2-enoyl-CoA + FADH2 + 4 H+  (cytosol)
   Genes: M10_S153_k141_23_19 or M10_S153_k141_30_52

15. Methylmalonate semialdehyde dehydrogenase, EC 1.2.1.27
   2-Methyl-3-oxopropanoate + CoA + NAD+ → CO2 + NADH + Propanoyl-CoA  (cytosol)
   Genes: M10_S153_k141_33_29
   KEGG R00922; MetaNetX MNXR101662

16. L-threonine deaminase, EC 4.3.1.19
   L-Threonine → 2-Oxobutanoate + Ammonium  (cytosol)
   Genes: M10_S153_k141_77_210
   Rhea 22108, 22109; KEGG R00996; MetaNetX MNXR104714

Genes: M10_S153_k141_18_87, M10_S153_k141_71_176, M10_S153_k141_112_119, M10_S153_k141_30_20, M10_S153_k141_48_210, M10_S153_k141_69_38, M10_S153_k141_69_36, M10_S153_k141_69_37, M10_S153_k141_69_35, M10_S153_k141_18_88, M10_S153_k141_15_53, M10_S153_k141_23_19, M10_S153_k141_30_52, M10_S153_k141_33_29, M10_S153_k141_77_210, M10_S153_k141_75_77

Subsystem: Valine, leucine, and isoleucine metabolism